Biosynthesis of secondary metabolites - Brachybacterium huguangmaarense (part 1 of 2)
KEGG pathway bhq01110
Organism: Brachybacterium huguangmaarense (Prokaryotes > Bacteria > Actinomycetota > Brachybacterium)
Projected from a reference pathway through KEGG orthologs, so not all of it need apply to this organism.
Class: Pathway map

Valine/isoleucine biosynthesis, pyruvate => valine / 2-oxobutanoate => isoleucine (module M00019, complete in this genome)
1. Pyruvate <=> (S)-2-Acetolactate. (S)-2-Acetolactate + CO2 <=> 2 Pyruvate (R00226, EC 2.2.1.6). Catalysed by acetolactate synthase I/II/III large subunit: BRM3_10350; acetolactate synthase I/III small subunit: ilvN (BRM3_10355).
2. (S)-2-Acetolactate <=> 3-Hydroxy-3-methyl-2-oxobutanoic acid (R05071, EC 1.1.1.86). Catalysed by ketol-acid reductoisomerase: ilvC (BRM3_10360).
3. 3-Hydroxy-3-methyl-2-oxobutanoic acid <=> (R)-2,3-Dihydroxy-3-methylbutanoate. (R)-2,3-Dihydroxy-3-methylbutanoate + NADP+ <=> 3-Hydroxy-3-methyl-2-oxobutanoic acid + NADPH + H+ (R04440, EC 1.1.1.86). Catalysed by ketol-acid reductoisomerase: ilvC.
Alternative to steps 2-3: (S)-2-Acetolactate => (R)-2,3-Dihydroxy-3-methylbutanoate. (R)-2,3-Dihydroxy-3-methylbutanoate + NADP+ <=> (S)-2-Acetolactate + NADPH + H+ (R04439, EC 1.1.1.86). Catalysed by ketol-acid reductoisomerase: ilvC.
4. (R)-2,3-Dihydroxy-3-methylbutanoate <=> 3-Methyl-2-oxobutanoic acid. (R)-2,3-Dihydroxy-3-methylbutanoate <=> 3-Methyl-2-oxobutanoic acid + H2O (R04441, EC 4.2.1.9). Catalysed by dihydroxy-acid dehydratase: ilvD (BRM3_10315).
5. 3-Methyl-2-oxobutanoic acid <=> L-Valine. L-Valine + 2-Oxoglutarate <=> 3-Methyl-2-oxobutanoic acid + L-Glutamate (R01214, EC 2.6.1.42). Catalysed by branched-chain amino acid aminotransferase: BRM3_10375.
6. New starting compound: 2-Oxobutanoate <=> (S)-2-Aceto-2-hydroxybutanoate. Pyruvate + 2-Oxobutanoate <=> (S)-2-Aceto-2-hydroxybutanoate + CO2 (R08648, EC 2.2.1.6). Catalysed by acetolactate synthase I/II/III large subunit: BRM3_10350; acetolactate synthase I/III small subunit: ilvN.
7. (S)-2-Aceto-2-hydroxybutanoate <=> (R)-3-Hydroxy-3-methyl-2-oxopentanoate (R05069, EC 1.1.1.86). Catalysed by ketol-acid reductoisomerase: ilvC.
8. (R)-3-Hydroxy-3-methyl-2-oxopentanoate <=> (R)-2,3-Dihydroxy-3-methylpentanoate. (R)-2,3-Dihydroxy-3-methylpentanoate + NADP+ <=> (R)-3-Hydroxy-3-methyl-2-oxopentanoate + NADPH + H+ (R05068, EC 1.1.1.86). Catalysed by ketol-acid reductoisomerase: ilvC.
9. (R)-2,3-Dihydroxy-3-methylpentanoate <=> (S)-3-Methyl-2-oxopentanoic acid. (R)-2,3-Dihydroxy-3-methylpentanoate <=> (S)-3-Methyl-2-oxopentanoic acid + H2O (R05070, EC 4.2.1.9). Catalysed by dihydroxy-acid dehydratase: ilvD.
10. (S)-3-Methyl-2-oxopentanoic acid <=> L-Isoleucine. L-Isoleucine + 2-Oxoglutarate <=> (S)-3-Methyl-2-oxopentanoic acid + L-Glutamate (R02199, EC 2.6.1.42). Catalysed by branched-chain amino acid aminotransferase: BRM3_10375.

Histidine biosynthesis, PRPP => histidine (module M00026, complete in this genome)
1. 5-Phospho-alpha-D-ribose 1-diphosphate <=> 1-(5-Phospho-D-ribosyl)-ATP. 1-(5-Phospho-D-ribosyl)-ATP + Diphosphate <=> ATP + 5-Phospho-alpha-D-ribose 1-diphosphate (R01071, EC 2.4.2.17). Catalysed by ATP phosphoribosyltransferase: hisG (BRM3_11945).
2. 1-(5-Phospho-D-ribosyl)-ATP <=> Phosphoribosyl-AMP. 1-(5-Phospho-D-ribosyl)-ATP + H2O <=> Phosphoribosyl-AMP + Diphosphate (R04035, EC 3.6.1.31). Catalysed by phosphoribosyl-ATP pyrophosphohydrolase: BRM3_11940.
3. Phosphoribosyl-AMP <=> 5-(5-Phospho-D-ribosylaminoformimino)-1-(5-phosphoribosyl)-imidazole-4-carboxamide. Phosphoribosyl-AMP + H2O <=> 5-(5-Phospho-D-ribosylaminoformimino)-1-(5-phosphoribosyl)-imidazole-4-carboxamide (R04037, EC 3.5.4.19). Catalysed by phosphoribosyl-AMP cyclohydrolase: hisI (BRM3_12625).
4. 5-(5-Phospho-D-ribosylaminoformimino)-1-(5-phosphoribosyl)-imidazole-4-carboxamide <=> N-(5'-Phospho-D-1'-ribulosylformimino)-5-amino-1-(5''-phospho-D-ribosyl)-4-imidazolecarboxamide (R04640, EC 5.3.1.16). Catalysed by phosphoribosyl isomerase A: priA (BRM3_07965).
5. N-(5'-Phospho-D-1'-ribulosylformimino)-5-amino-1-(5''-phospho-D-ribosyl)-4-imidazolecarboxamide <=> D-erythro-1-(Imidazol-4-yl)glycerol 3-phosphate. N-(5'-Phospho-D-1'-ribulosylformimino)-5-amino-1-(5''-phospho-D-ribosyl)-4-imidazolecarboxamide + L-Glutamine <=> D-erythro-1-(Imidazol-4-yl)glycerol 3-phosphate + 1-(5'-Phosphoribosyl)-5-amino-4-imidazolecarboxamide + L-Glutamate (R04558, EC 4.3.2.10). Catalysed by imidazole glycerol-phosphate synthase subunit HisF: hisF (BRM3_12875); imidazole glycerol-phosphate synthase subunit HisH: hisH (BRM3_07955).
6. D-erythro-1-(Imidazol-4-yl)glycerol 3-phosphate <=> 3-(Imidazol-4-yl)-2-oxopropyl phosphate. D-erythro-1-(Imidazol-4-yl)glycerol 3-phosphate <=> 3-(Imidazol-4-yl)-2-oxopropyl phosphate + H2O (R03457, EC 4.2.1.19). Catalysed by imidazoleglycerol-phosphate dehydratase: hisB (BRM3_07945).
7. 3-(Imidazol-4-yl)-2-oxopropyl phosphate <=> L-Histidinol phosphate. L-Histidinol phosphate + 2-Oxoglutarate <=> 3-(Imidazol-4-yl)-2-oxopropyl phosphate + L-Glutamate (R03243, EC 2.6.1.9). Catalysed by histidinol-phosphate aminotransferase: BRM3_06280, BRM3_07940.
8. L-Histidinol phosphate <=> L-Histidinol. L-Histidinol phosphate + H2O <=> L-Histidinol + Orthophosphate (R03013, EC 3.1.3.15). Catalysed by histidinol-phosphatase: hisN (BRM3_09870).
9. L-Histidinol <=> L-Histidinal. L-Histidinol + NAD+ <=> L-Histidinal + NADH + H+ (R03012, EC 1.1.1.23). Catalysed by histidinol dehydrogenase: hisD (BRM3_07925).
10. L-Histidinal <=> L-Histidine. L-Histidinal + H2O + NAD+ <=> L-Histidine + NADH + H+ (R01163, EC 1.1.1.23). Catalysed by histidinol dehydrogenase: hisD.

C5 isoprenoid biosynthesis, non-mevalonate pathway (module M00096, complete in this genome)
1. D-Glyceraldehyde 3-phosphate + Pyruvate <=> 1-Deoxy-D-xylulose 5-phosphate. Pyruvate + D-Glyceraldehyde 3-phosphate <=> 1-Deoxy-D-xylulose 5-phosphate + CO2 (R05636, EC 2.2.1.7). Catalysed by 1-deoxy-D-xylulose-5-phosphate synthase: BRM3_12780.
2. 1-Deoxy-D-xylulose 5-phosphate <=> 2-C-Methyl-D-erythritol 4-phosphate. 2-C-Methyl-D-erythritol 4-phosphate + NADP+ <=> 1-Deoxy-D-xylulose 5-phosphate + NADPH + H+ (R05688, EC 1.1.1.267). Catalysed by 1-deoxy-D-xylulose-5-phosphate reductoisomerase: dxr (BRM3_07560).
3. 2-C-Methyl-D-erythritol 4-phosphate <=> 4-(Cytidine 5'-diphospho)-2-C-methyl-D-erythritol. 2-C-Methyl-D-erythritol 4-phosphate + CTP <=> 4-(Cytidine 5'-diphospho)-2-C-methyl-D-erythritol + Diphosphate (R05633, EC 2.7.7.60). Catalysed by 2-C-methyl-D-erythritol 4-phosphate cytidylyltransferase: BRM3_07000.
4. 4-(Cytidine 5'-diphospho)-2-C-methyl-D-erythritol <=> 2-Phospho-4-(cytidine 5'-diphospho)-2-C-methyl-D-erythritol. 4-(Cytidine 5'-diphospho)-2-C-methyl-D-erythritol + ATP <=> 2-Phospho-4-(cytidine 5'-diphospho)-2-C-methyl-D-erythritol + ADP (R05634, EC 2.7.1.148). Catalysed by 4-diphosphocytidyl-2-C-methyl-D-erythritol kinase: BRM3_13490.
5. 2-Phospho-4-(cytidine 5'-diphospho)-2-C-methyl-D-erythritol <=> 2-C-Methyl-D-erythritol 2,4-cyclodiphosphate. 2-Phospho-4-(cytidine 5'-diphospho)-2-C-methyl-D-erythritol <=> 2-C-Methyl-D-erythritol 2,4-cyclodiphosphate + CMP (R05637, EC 4.6.1.12). Catalysed by 2-C-methyl-D-erythritol 2,4-cyclodiphosphate synthase: ispF (BRM3_06990).
6. 2-C-Methyl-D-erythritol 2,4-cyclodiphosphate <=> 1-Hydroxy-2-methyl-2-butenyl 4-diphosphate. 2-C-Methyl-D-erythritol 2,4-cyclodiphosphate + 2 Reduced ferredoxin <=> 1-Hydroxy-2-methyl-2-butenyl 4-diphosphate + H2O + 2 Oxidized ferredoxin (R08689, EC 1.17.7.1). Catalysed by (E)-4-hydroxy-3-methylbut-2-enyl-diphosphate synthase: ispG (BRM3_07570). Alternatively: 1-Hydroxy-2-methyl-2-butenyl 4-diphosphate + H2O + Oxidized flavodoxin <=> 2-C-Methyl-D-erythritol 2,4-cyclodiphosphate + Reduced flavodoxin (R10859, EC 1.17.7.3). Catalysed by (E)-4-hydroxy-3-methylbut-2-enyl-diphosphate synthase: ispG.
7. 1-Hydroxy-2-methyl-2-butenyl 4-diphosphate <=> Isopentenyl diphosphate. 1-Hydroxy-2-methyl-2-butenyl 4-diphosphate + 2 Reduced ferredoxin + 2 H+ <=> Isopentenyl diphosphate + 2 Oxidized ferredoxin + H2O (R05884, EC 1.17.7.4). Catalysed by 4-hydroxy-3-methylbut-2-en-1-yl diphosphate reductase: BRM3_00305.
8. Isopentenyl diphosphate <=> Dimethylallyl diphosphate (R01123, EC 5.3.3.2). Catalysed by isopentenyl-diphosphate Delta-isomerase: idi (BRM3_09190).

Threonine biosynthesis, aspartate => homoserine => threonine (module M00018, complete in this genome)
1. L-Aspartate <=> 4-Phospho-L-aspartate. ATP + L-Aspartate <=> ADP + 4-Phospho-L-aspartate (R00480, EC 2.7.2.4). Catalysed by aspartate kinase: BRM3_02325.
2. 4-Phospho-L-aspartate <=> L-Aspartate 4-semialdehyde. L-Aspartate 4-semialdehyde + Orthophosphate + NADP+ <=> 4-Phospho-L-aspartate + NADPH + H+ (R02291, EC 1.2.1.11). Catalysed by aspartate-semialdehyde dehydrogenase: BRM3_02320.
3. L-Aspartate 4-semialdehyde <=> L-Homoserine. L-Homoserine + NAD+ <=> L-Aspartate 4-semialdehyde + NADH + H+ (R01773, EC 1.1.1.3). Catalysed by homoserine dehydrogenase: BRM3_09985. Alternatively: L-Homoserine + NADP+ <=> L-Aspartate 4-semialdehyde + NADPH + H+ (R01775, EC 1.1.1.3). Catalysed by homoserine dehydrogenase: BRM3_09985.
4. L-Homoserine <=> O-Phospho-L-homoserine. ATP + L-Homoserine <=> ADP + O-Phospho-L-homoserine (R01771, EC 2.7.1.39). Catalysed by homoserine kinase: thrB (BRM3_09995).
5. O-Phospho-L-homoserine <=> L-Threonine. O-Phospho-L-homoserine + H2O <=> L-Threonine + Orthophosphate (R01466, EC 4.2.3.1). Catalysed by threonine synthase: thrC (BRM3_09990).

Leucine biosynthesis, 2-oxoisovalerate => 2-oxoisocaproate (module M00432, complete in this genome)
1. 3-Methyl-2-oxobutanoic acid + Acetyl-CoA <=> alpha-Isopropylmalate. alpha-Isopropylmalate + CoA <=> Acetyl-CoA + 3-Methyl-2-oxobutanoic acid + H2O (R01213, EC 2.3.3.13). Catalysed by 2-isopropylmalate synthase: cimA (BRM3_10380), leuA (BRM3_11185).
2. alpha-Isopropylmalate <=> (2R,3S)-3-Isopropylmalate. alpha-Isopropylmalate <=> 2-Isopropylmaleate + H2O (R03968, EC 4.2.1.33). Catalysed by 3-isopropylmalate/(R)-2-methylmalate dehydratase large subunit: leuC (BRM3_10560); 3-isopropylmalate/(R)-2-methylmalate dehydratase small subunit: leuD (BRM3_10565). Then: (2R,3S)-3-Isopropylmalate <=> 2-Isopropylmaleate + H2O (R04001, EC 4.2.1.33). Catalysed by 3-isopropylmalate/(R)-2-methylmalate dehydratase large subunit: leuC; 3-isopropylmalate/(R)-2-methylmalate dehydratase small subunit: leuD.
3. (2R,3S)-3-Isopropylmalate => 4-Methyl-2-oxopentanoate. (2R,3S)-3-Isopropylmalate + NAD+ <=> (2S)-2-Isopropyl-3-oxosuccinate + NADH + H+ (R04426, EC 1.1.1.85). Catalysed by 3-isopropylmalate dehydrogenase: BRM3_10370. Then: 4-Methyl-2-oxopentanoate + CO2 <=> (2S)-2-Isopropyl-3-oxosuccinate (R01652). Non-enzymatic.

dTDP-L-Rha biosynthesis, Glc-1P => dTDP-L-Rha (module M00793, complete in this genome)
1. D-Glucose 1-phosphate <=> dTDP-glucose. dTTP + D-Glucose 1-phosphate <=> Diphosphate + dTDP-glucose (R02328, EC 2.7.7.24). Catalysed by glucose-1-phosphate thymidylyltransferase: rfbA (BRM3_02290), BRM3_04945.
2. dTDP-glucose <=> dTDP-4-oxo-6-deoxy-D-glucose. dTDP-glucose <=> dTDP-4-oxo-6-deoxy-D-glucose + H2O (R06513, EC 4.2.1.46). Catalysed by dTDP-glucose 4,6-dehydratase: rfbB (BRM3_02275), BRM3_10630.
3. dTDP-4-oxo-6-deoxy-D-glucose <=> dTDP-4-dehydro-beta-L-rhamnose (R06514, EC 5.1.3.13). Catalysed by dTDP-4-dehydrorhamnose 3,5-epimerase/reductase: BRM3_02270.
4. dTDP-4-dehydro-beta-L-rhamnose <=> dTDP-L-rhamnose. dTDP-L-rhamnose + NADP+ <=> dTDP-4-dehydro-beta-L-rhamnose + NADPH + H+ (R02777, EC 1.1.1.133). Catalysed by dTDP-4-dehydrorhamnose 3,5-epimerase/reductase: BRM3_02270.

C10-C20 isoprenoid biosynthesis, bacteria (module M00364, complete in this genome)
1. Dimethylallyl diphosphate + Isopentenyl diphosphate <=> Geranyl diphosphate. Dimethylallyl diphosphate + Isopentenyl diphosphate <=> Diphosphate + Geranyl diphosphate (R01658, EC 2.5.1.1). Catalysed by geranylgeranyl diphosphate synthase, type I: BRM3_12915; geranylgeranyl diphosphate synthase, type II: BRM3_09220.
2. Geranyl diphosphate + Isopentenyl diphosphate <=> trans,trans-Farnesyl diphosphate. Geranyl diphosphate + Isopentenyl diphosphate <=> Diphosphate + trans,trans-Farnesyl diphosphate (R02003, EC 2.5.1.10). Catalysed by geranylgeranyl diphosphate synthase, type I: BRM3_12915; geranylgeranyl diphosphate synthase, type II: BRM3_09220.
3. trans,trans-Farnesyl diphosphate + Isopentenyl diphosphate <=> Geranylgeranyl diphosphate. trans,trans-Farnesyl diphosphate + Isopentenyl diphosphate <=> Diphosphate + Geranylgeranyl diphosphate (R02061, EC 2.5.1.29). Catalysed by geranylgeranyl diphosphate synthase, type I: BRM3_12915; geranylgeranyl diphosphate synthase, type II: BRM3_09220.

Cysteine biosynthesis, serine => cysteine (module M00021, complete in this genome)
1. L-Serine <=> O-Acetyl-L-serine. L-Serine + Acetyl-CoA <=> O-Acetyl-L-serine + CoA (R00586, EC 2.3.1.30). Catalysed by serine O-acetyltransferase: cysE (BRM3_14130).
2. O-Acetyl-L-serine + Hydrogen sulfide <=> L-Cysteine. O-Acetyl-L-serine + Hydrogen sulfide <=> L-Cysteine + Acetate (R00897, EC 2.5.1.47). Catalysed by cysteine synthase: BRM3_04650, cysK (BRM3_14125).

Lysine biosynthesis, DAP aminotransferase pathway, aspartate => lysine (module M00527, partly present)
1. L-Aspartate <=> 4-Phospho-L-aspartate. Reaction R00480 (BRM3_02325), as in step 1 of module M00018.
2. 4-Phospho-L-aspartate <=> L-Aspartate 4-semialdehyde. Reaction R02291 (BRM3_02320), as in step 2 of module M00018.
3. L-Aspartate 4-semialdehyde <=> (2S,4S)-4-Hydroxy-2,3,4,5-tetrahydrodipicolinate. L-Aspartate 4-semialdehyde + Pyruvate <=> (2S,4S)-4-Hydroxy-2,3,4,5-tetrahydrodipicolinate + H2O (R10147, EC 4.3.3.7). Catalysed by 4-hydroxy-tetrahydrodipicolinate synthase: dapA (BRM3_07690).
4. (2S,4S)-4-Hydroxy-2,3,4,5-tetrahydrodipicolinate <=> 2,3,4,5-Tetrahydrodipicolinate. 2,3,4,5-Tetrahydrodipicolinate + NAD+ + H2O <=> (2S,4S)-4-Hydroxy-2,3,4,5-tetrahydrodipicolinate + NADH + H+ (R04198, EC 1.17.1.8). Catalysed by 4-hydroxy-tetrahydrodipicolinate reductase: dapB (BRM3_07655). Alternatively: 2,3,4,5-Tetrahydrodipicolinate + NADP+ + H2O <=> (2S,4S)-4-Hydroxy-2,3,4,5-tetrahydrodipicolinate + NADPH + H+ (R04199, EC 1.17.1.8). Catalysed by 4-hydroxy-tetrahydrodipicolinate reductase: dapB.
5. 2,3,4,5-Tetrahydrodipicolinate <=> LL-2,6-Diaminoheptanedioate. Reaction R07613. No gene is listed for this step.
6. LL-2,6-Diaminoheptanedioate <=> meso-2,6-Diaminoheptanedioate (R02735, EC 5.1.1.7). Catalysed by diaminopimelate epimerase: dapF (BRM3_07750).
7. meso-2,6-Diaminoheptanedioate <=> L-Lysine. meso-2,6-Diaminoheptanedioate <=> L-Lysine + CO2 (R00451, EC 4.1.1.20). Catalysed by diaminopimelate decarboxylase: BRM3_05880, lysA (BRM3_09980).

Heme biosynthesis, plants and bacteria, glutamate => heme (module M00121, partly present)
1. L-Glutamate <=> L-Glutamyl-tRNA(Glu). tRNA(Glu) + L-Glutamate + ATP <=> L-Glutamyl-tRNA(Glu) + Diphosphate + AMP (R05578, EC 6.1.1.17). Catalysed by glutamyl-tRNA synthetase: gluQRS (BRM3_03715), gltX (BRM3_10525).
2. L-Glutamyl-tRNA(Glu) <=> (S)-4-Amino-5-oxopentanoate. Reaction R04109. No gene is listed for this step.
3. (S)-4-Amino-5-oxopentanoate <=> 5-Aminolevulinate. 5-Aminolevulinate <=> (S)-4-Amino-5-oxopentanoate (R02272, EC 5.4.3.8). Catalysed by glutamate-1-semialdehyde 2,1-aminomutase: hemL (BRM3_05710).
4. 5-Aminolevulinate <=> Porphobilinogen. 2 5-Aminolevulinate <=> Porphobilinogen + 2 H2O (R00036, EC 4.2.1.24). Catalysed by porphobilinogen synthase: hemB (BRM3_05715).
5. Porphobilinogen <=> Hydroxymethylbilane. 4 Porphobilinogen + H2O <=> Hydroxymethylbilane + 4 Ammonia (R00084, EC 2.5.1.61). Catalysed by hydroxymethylbilane synthase: hemC (BRM3_05725).
6. Hydroxymethylbilane <=> Uroporphyrinogen III. Hydroxymethylbilane <=> Uroporphyrinogen III + H2O (R03165, EC 4.2.1.75). Catalysed by uroporphyrinogen-III synthase: BRM3_13535.
7. Uroporphyrinogen III <=> Coproporphyrinogen III. Uroporphyrinogen III <=> Coproporphyrinogen III + 4 CO2 (R03197, EC 4.1.1.37). Catalysed by uroporphyrinogen decarboxylase: hemE (BRM3_05745).
8. Coproporphyrinogen III <=> Protoporphyrinogen IX. Reaction R03220 or R06895. No gene is listed for this step.
9. Protoporphyrinogen IX => Protoporphyrin. Reaction R03222 or R09489 or R12605. No gene is listed for this step.
10. Protoporphyrin <=> Heme. Protoporphyrin + Fe2+ <=> Heme + 2 H+ (R00310, EC 4.98.1.1). Catalysed by protoporphyrin/coproporphyrin ferrochelatase: BRM3_05730.

Shikimate pathway, phosphoenolpyruvate + erythrose-4P => chorismate (module M00022, partly present)
1. Phosphoenolpyruvate + D-Erythrose 4-phosphate <=> 2-Dehydro-3-deoxy-D-arabino-heptonate 7-phosphate. Phosphoenolpyruvate + D-Erythrose 4-phosphate + H2O <=> 2-Dehydro-3-deoxy-D-arabino-heptonate 7-phosphate + Orthophosphate (R01826, EC 2.5.1.54). Catalysed by 3-deoxy-7-phosphoheptulonate synthase: BRM3_12930.
2. 2-Dehydro-3-deoxy-D-arabino-heptonate 7-phosphate <=> 3-Dehydroquinate. 2-Dehydro-3-deoxy-D-arabino-heptonate 7-phosphate <=> 3-Dehydroquinate + Orthophosphate (R03083, EC 4.2.3.4). Catalysed by 3-dehydroquinate synthase: aroB (BRM3_12515).
3. 3-Dehydroquinate <=> 3-Dehydroshikimate. 3-Dehydroquinate <=> 3-Dehydroshikimate + H2O (R03084, EC 4.2.1.10). Catalysed by 3-dehydroquinate dehydratase I: aroD (BRM3_12505).
4. 3-Dehydroshikimate <=> Shikimate. Reaction R02413. No gene is listed for this step.
5. Shikimate <=> Shikimate 3-phosphate. ATP + Shikimate <=> ADP + Shikimate 3-phosphate (R02412, EC 2.7.1.71). Catalysed by shikimate kinase: BRM3_12520.
6. Shikimate 3-phosphate <=> 5-O-(1-Carboxyvinyl)-3-phosphoshikimate. Phosphoenolpyruvate + Shikimate 3-phosphate <=> Orthophosphate + 5-O-(1-Carboxyvinyl)-3-phosphoshikimate (R03460, EC 2.5.1.19). Catalysed by 3-phosphoshikimate 1-carboxyvinyltransferase: aroA (BRM3_09880).
7. 5-O-(1-Carboxyvinyl)-3-phosphoshikimate <=> Chorismate. 5-O-(1-Carboxyvinyl)-3-phosphoshikimate <=> Chorismate + Orthophosphate (R01714, EC 4.2.3.5). Catalysed by chorismate synthase: aroC (BRM3_12525).

Tryptophan biosynthesis, chorismate => tryptophan (module M00023, partly present)
1. Chorismate <=> Anthranilate. Chorismate + Ammonia <=> Anthranilate + Pyruvate + H2O (R00985, EC 4.1.3.27). Catalysed by anthranilate synthase component II: BRM3_04140. Alternatively: Chorismate + L-Glutamine <=> Anthranilate + Pyruvate + L-Glutamate (R00986, EC 4.1.3.27). Catalysed by anthranilate synthase component II: BRM3_04140.
2. Anthranilate <=> N-(5-Phospho-D-ribosyl)anthranilate. N-(5-Phospho-D-ribosyl)anthranilate + Diphosphate <=> Anthranilate + 5-Phospho-alpha-D-ribose 1-diphosphate (R01073, EC 2.4.2.18). Catalysed by anthranilate phosphoribosyltransferase: trpD (BRM3_12970).
3. N-(5-Phospho-D-ribosyl)anthranilate <=> 1-(2-Carboxyphenylamino)-1-deoxy-D-ribulose 5-phosphate (R03509, EC 5.3.1.24). Catalysed by phosphoribosyl isomerase A: priA.
4. 1-(2-Carboxyphenylamino)-1-deoxy-D-ribulose 5-phosphate <=> Indoleglycerol phosphate. 1-(2-Carboxyphenylamino)-1-deoxy-D-ribulose 5-phosphate <=> Indoleglycerol phosphate + CO2 + H2O (R03508, EC 4.1.1.48). Catalysed by indole-3-glycerol phosphate synthase: trpC (BRM3_12605).
5. Indoleglycerol phosphate <=> L-Tryptophan. L-Serine + Indoleglycerol phosphate <=> L-Tryptophan + D-Glyceraldehyde 3-phosphate + H2O (R02722, EC 4.2.1.20). Catalysed by tryptophan synthase alpha chain: trpA (BRM3_12595); tryptophan synthase beta chain: trpB (BRM3_12600).

Trehalose biosynthesis, D-glucose-1P => trehalose (module M00565, partly present)
1. D-Glucose 1-phosphate <=> ADP-glucose. ATP + D-Glucose 1-phosphate <=> Diphosphate + ADP-glucose (R00948, EC 2.7.7.27). Catalysed by glucose-1-phosphate adenylyltransferase: glgC (BRM3_12050).
2. ADP-glucose <=> Amylose. Reaction R02421. No gene is listed for this step.
3. Amylose <=> Starch (R02110, EC 2.4.1.18). Catalysed by 1,4-alpha-glucan branching enzyme: glgB (BRM3_10110).
4. Starch <=> Maltodextrin. Starch + n H2O <=> (n+1) Maltodextrin (R11261, EC 3.2.1.68). Catalysed by isoamylase: glgX (BRM3_10120), glgX (BRM3_13185).
5. Maltodextrin <=> 1-alpha-D-[(1->4)-alpha-D-Glucosyl](n-1)-alpha-D-glucopyranoside (R01824, EC 5.4.99.15). Catalysed by (1->4)-alpha-D-glucan 1-alpha-D-glucosylmutase: treY (BRM3_13190).
6. 1-alpha-D-[(1->4)-alpha-D-Glucosyl](n-1)-alpha-D-glucopyranoside <=> alpha,alpha-Trehalose. 1-alpha-D-[(1->4)-alpha-D-Glucosyl](n-1)-alpha-D-glucopyranoside + H2O <=> alpha,alpha-Trehalose + Maltodextrin (R11256, EC 3.2.1.141). Catalysed by maltooligosyltrehalose trehalohydrolase: treZ (BRM3_13195).

Ornithine-ammonia cycle (module M00978, partly present)
1. Ammonia <=> L-Glutamine. ATP + L-Glutamate + Ammonia <=> ADP + Orthophosphate + L-Glutamine (R00253, EC 6.3.1.2). Catalysed by glutamine synthetase: BRM3_11685, glnA (BRM3_11710).
2. L-Glutamine <=> Carbamoyl phosphate. 2 ATP + L-Glutamine + HCO3- + H2O <=> 2 ADP + Orthophosphate + L-Glutamate + Carbamoyl phosphate (R00575, EC 6.3.5.5). Catalysed by carbamoyl-phosphate synthase large subunit: carB (BRM3_12660); carbamoyl-phosphate synthase small subunit: carA (BRM3_12665).
3. Carbamoyl phosphate <=> L-Citrulline. Carbamoyl phosphate + L-Ornithine <=> Orthophosphate + L-Citrulline (R01398, EC 2.1.3.3). Catalysed by ornithine carbamoyltransferase: argF (BRM3_08070).
4. L-Citrulline <=> N-(L-Arginino)succinate. ATP + L-Citrulline + L-Aspartate <=> AMP + Diphosphate + N-(L-Arginino)succinate (R01954, EC 6.3.4.5). Catalysed by argininosuccinate synthase: BRM3_08080.
5. N-(L-Arginino)succinate <=> L-Arginine. N-(L-Arginino)succinate <=> Fumarate + L-Arginine (R01086, EC 4.3.2.1). Catalysed by argininosuccinate lyase: argH (BRM3_08085).
6. L-Arginine <=> CO2 + Ammonia. Reaction R13308. No gene is listed for this step.

Pantothenate biosynthesis, valine/L-aspartate => pantothenate (module M00119, partly present)
1. L-Valine <=> 3-Methyl-2-oxobutanoic acid. Reaction R01214 (BRM3_10375), as in step 5 of module M00019.
2. 3-Methyl-2-oxobutanoic acid <=> 2-Dehydropantoate. 5,10-Methylenetetrahydrofolate + 3-Methyl-2-oxobutanoic acid + H2O <=> Tetrahydrofolate + 2-Dehydropantoate (R01226, EC 2.1.2.11). Catalysed by 3-methyl-2-oxobutanoate hydroxymethyltransferase: panB (BRM3_11675).
3. 2-Dehydropantoate <=> (R)-Pantoate. Reaction R02472. No gene is listed for this step.
4. New starting compound: L-Aspartate <=> beta-Alanine. L-Aspartate <=> beta-Alanine + CO2 (R00489, EC 4.1.1.11, 4.1.1.15). Catalysed by aspartate 1-decarboxylase: BRM3_14000; glutamate decarboxylase: BRM3_11515.
5. (R)-Pantoate + beta-Alanine <=> Pantothenate. ATP + (R)-Pantoate + beta-Alanine <=> AMP + Diphosphate + Pantothenate (R02473, EC 6.3.2.1). Catalysed by pantoate--beta-alanine ligase: panC (BRM3_13845).

Phenylalanine biosynthesis, chorismate => phenylpyruvate => phenylalanine (module M00024, partly present)
1. Chorismate <=> Prephenate (R01715, EC 5.4.99.5). Catalysed by chorismate mutase: BRM3_07175.
2. Prephenate <=> Phenylpyruvate. Prephenate <=> Phenylpyruvate + H2O + CO2 (R01373, EC 4.2.1.51). Catalysed by prephenate dehydratase: pheA (BRM3_05415).
3. Phenylpyruvate <=> L-Phenylalanine. L-Phenylalanine + 2-Oxoglutarate <=> Phenylpyruvate + L-Glutamate (R00694, EC 2.6.1.1, 2.6.1.9). Catalysed by aspartate aminotransferase: BRM3_00835; histidinol-phosphate aminotransferase: BRM3_06280, BRM3_07940.

Further reactions
OPC8-CoA <=> trans-2-Enoyl-OPC8-CoA. OPC8-CoA + FAD <=> trans-2-Enoyl-OPC8-CoA + FADH2 (R07888, EC 1.3.3.6). Catalysed by acyl-CoA oxidase: BRM3_00550.
OPC6-CoA <=> trans-2-Enoyl-OPC6-CoA. OPC6-CoA + FAD <=> trans-2-Enoyl-OPC6-CoA + FADH2 (R07892, EC 1.3.3.6). Catalysed by acyl-CoA oxidase: BRM3_00550.
OPC4-CoA <=> trans-2-Enoyl-OPC4-CoA. OPC4-CoA + FAD <=> trans-2-Enoyl-OPC4-CoA + FADH2 (R07896, EC 1.3.3.6). Catalysed by acyl-CoA oxidase: BRM3_00550.
Acetyl-CoA <=> Acetoacetyl-CoA. 2 Acetyl-CoA <=> CoA + Acetoacetyl-CoA (R00238, EC 2.3.1.9). Catalysed by acetyl-CoA C-acetyltransferase: BRM3_00540, BRM3_04760.
Chorismate <=> 2-Amino-2-deoxyisochorismate. 2-Amino-2-deoxyisochorismate + L-Glutamate <=> Chorismate + L-Glutamine (R08956, EC 2.6.1.86). Catalysed by 2-amino-4-deoxychorismate synthase: BRM3_04145.
(1R,6R)-6-Hydroxy-2-succinylcyclohexa-2,4-diene-1-carboxylate <=> 2-Succinylbenzoate. 2-Succinylbenzoate + H2O <=> (1R,6R)-6-Hydroxy-2-succinylcyclohexa-2,4-diene-1-carboxylate (R04031, EC 4.2.1.113). Catalysed by o-succinylbenzoate synthase: BRM3_00920.
2-Succinylbenzoyl-CoA <=> 1,4-Dihydroxy-2-naphthoyl-CoA. 2-Succinylbenzoyl-CoA <=> 1,4-Dihydroxy-2-naphthoyl-CoA + H2O (R07263, EC 4.1.3.36). Catalysed by naphthoate synthase: BRM3_00930.
Hydrogen peroxide <=> Oxygen. 2 Hydrogen peroxide <=> Oxygen + 2 H2O (R00009, EC 1.11.1.6). Catalysed by catalase: BRM3_01245, BRM3_06595.
Glyoxylate + L-Glutamate <=> 2-Oxoglutarate + Glycine. Glycine + 2-Oxoglutarate <=> Glyoxylate + L-Glutamate (R00372, EC 2.6.1.-). Catalysed by 2-aminoadipate transaminase: BRM3_07130.
Glycine <=> L-Serine. 5,10-Methylenetetrahydrofolate + Glycine + H2O <=> Tetrahydrofolate + L-Serine (R00945, EC 2.1.2.1). Catalysed by glycine hydroxymethyltransferase: BRM3_08300.
Glycine <=> Ammonia. Glycine + Tetrahydrofolate + NAD+ <=> 5,10-Methylenetetrahydrofolate + Ammonia + CO2 + NADH + H+ (R01221, EC 1.4.1.27). Catalysed by glycine cleavage system P protein (glycine dehydrogenase): gcvP (BRM3_14090); dihydrolipoyl dehydrogenase: lpdA (BRM3_11745); glycine cleavage system T protein (aminomethyltransferase): gcvT (BRM3_14100); glycine cleavage system H protein: gcvH (BRM3_14095).
Riboflavin <=> FMN. ATP + Riboflavin <=> ADP + FMN (R00549, EC 2.7.1.26). Catalysed by riboflavin kinase / FMN adenylyltransferase: BRM3_07635.
FMN <=> FAD. ATP + FMN <=> Diphosphate + FAD (R00161, EC 2.7.7.2). Catalysed by riboflavin kinase / FMN adenylyltransferase: BRM3_07635.
1,4-Dihydroxy-2-naphthoate + all-trans-Polyprenyl diphosphate <=> Demethylmenaquinol. all-trans-Polyprenyl diphosphate + 1,4-Dihydroxy-2-naphthoate <=> Demethylmenaquinol + Diphosphate + CO2 (R10757, EC 2.5.1.74). Catalysed by 1,4-dihydroxy-2-naphthoate polyprenyltransferase: BRM3_00940.
Demethylmenaquinol <=> Menaquinol. Demethylmenaquinol + S-Adenosyl-L-methionine <=> Menaquinol + S-Adenosyl-L-homocysteine (R09736, EC 2.1.1.163). Catalysed by demethylmenaquinone methyltransferase / 2-methoxy-6-polyprenyl-1,4-benzoquinol methylase: BRM3_13325.
2-Methoxy-6-all-trans-polyprenyl-1,4-benzoquinol <=> 5-Methoxy-2-methyl-3-(all-trans-polyprenyl)benzene-1,4-diol. S-Adenosyl-L-methionine + 2-Methoxy-6-all-trans-polyprenyl-1,4-benzoquinol <=> S-Adenosyl-L-homocysteine + 5-Methoxy-2-methyl-3-(all-trans-polyprenyl)benzene-1,4-diol (R09737, EC 2.1.1.201). Catalysed by demethylmenaquinone methyltransferase / 2-methoxy-6-polyprenyl-1,4-benzoquinol methylase: BRM3_13325.
D-Fructose 6-phosphate <=> D-Mannose 6-phosphate. D-Mannose 6-phosphate <=> D-Fructose 6-phosphate (R00772, EC 5.3.1.8). Catalysed by mannose-6-phosphate isomerase: manA (BRM3_03160).
D-Mannose 6-phosphate <=> D-Mannose 1-phosphate (R01818, EC 5.4.2.8). Catalysed by phosphomannomutase: BRM3_08390, BRM3_08605.
D-Mannose 1-phosphate <=> GDP-mannose. GTP + D-Mannose 1-phosphate <=> Diphosphate + GDP-mannose (R00885, EC 2.7.7.13). Catalysed by mannose-1-phosphate guanylyltransferase: BRM3_08335.
L-Galactose <=> L-Galactono-1,4-lactone. L-Galactose + NAD+ <=> L-Galactono-1,4-lactone + NADH + H+ (R07675, EC 1.1.1.122). Catalysed by D-threo-aldose 1-dehydrogenase: BRM3_13785.
Isopenicillin N <=> Penicillin N (R04147, EC 5.1.1.17). Catalysed by isopenicillin-N epimerase: BRM3_00490.
Anthraniloyl-CoA <=> 2-Methylquinolin-4-ol. Anthraniloyl-CoA + 2 Malonyl-CoA <=> 2-Methylquinolin-4-ol + 3 CO2 + 3 CoA (R12049, EC 2.3.1.-). Catalysed by acyl carrier protein: BRM3_11350.
Indoleglycerol phosphate <=> Indole. Indoleglycerol phosphate <=> Indole + D-Glyceraldehyde 3-phosphate (R02340, EC 4.2.1.20). Catalysed by tryptophan synthase alpha chain: trpA; tryptophan synthase beta chain: trpB.
L-Methionine <=> S-Adenosyl-L-methionine. Orthophosphate + Diphosphate + S-Adenosyl-L-methionine <=> ATP + L-Methionine + H2O (R00177, EC 2.5.1.6). Catalysed by S-adenosylmethionine synthetase: metK (BRM3_12630).
O-Phospho-L-serine <=> N-[(2S)-2-Amino-2-carboxyethyl]-L-glutamate. O-Phospho-L-serine + L-Glutamate <=> N-[(2S)-2-Amino-2-carboxyethyl]-L-glutamate + Orthophosphate (R11705, EC 2.5.1.140). Catalysed by N-(2-amino-2-carboxyethyl)-L-glutamate synthase: sbnA (BRM3_05890).
Acetyl-CoA + Oxaloacetate <=> Citrate. Citrate + CoA <=> Acetyl-CoA + H2O + Oxaloacetate (R00351, EC 2.3.3.1). Catalysed by citrate synthase: BRM3_04700, BRM3_14690.
Citrate <=> cis-Aconitate. Citrate <=> cis-Aconitate + H2O (R01325, EC 4.2.1.3). Catalysed by aconitate hydratase: BRM3_12785.
cis-Aconitate <=> Isocitrate. Isocitrate <=> cis-Aconitate + H2O (R01900, EC 4.2.1.3). Catalysed by aconitate hydratase: BRM3_12785.
L-Arogenate <=> L-Phenylalanine. L-Arogenate <=> L-Phenylalanine + H2O + CO2 (R00691, EC 4.2.1.51). Catalysed by prephenate dehydratase: pheA.
trans,trans-Farnesyl diphosphate <=> di-trans,poly-cis-Undecaprenyl diphosphate. trans,trans-Farnesyl diphosphate + 8 Isopentenyl diphosphate <=> di-trans,poly-cis-Undecaprenyl diphosphate + 8 Diphosphate (R06447, EC 2.5.1.31). Catalysed by undecaprenyl diphosphate synthase: BRM3_11220.
Acyl-carrier protein + Malonyl-CoA <=> Malonyl-[acyl-carrier protein]. Malonyl-CoA + Acyl-carrier protein <=> CoA + Malonyl-[acyl-carrier protein] (R01626, EC 2.3.1.39). Catalysed by [acyl-carrier-protein] S-malonyltransferase: BRM3_11360.
Acetyl-CoA <=> Malonyl-CoA. ATP + Acetyl-CoA + HCO3- <=> ADP + Orthophosphate + Malonyl-CoA (R00742, EC 6.4.1.2). Catalysed by acetyl-CoA/propionyl-CoA/long-chain acyl-CoA carboxylase, biotin carboxylase, biotin carboxyl carrier protein: BRM3_08405.
Acetaldehyde <=> Acetate. Acetaldehyde + NAD+ + H2O <=> Acetate + NADH + H+ (R00710, EC 1.2.1.3). Catalysed by aldehyde dehydrogenase (NAD+): BRM3_03150.
Acetate <=> Acetyl-CoA. ATP + Acetate + CoA <=> AMP + Diphosphate + Acetyl-CoA (R00235, EC 6.2.1.1). Catalysed by acetyl-CoA synthetase: acs (BRM3_13970).
cis-beta-D-Glucosyl-2-hydroxycinnamate <=> cis-2-Hydroxycinnamate. cis-beta-D-Glucosyl-2-hydroxycinnamate + H2O <=> cis-2-Hydroxycinnamate + D-Glucose (R04998, EC 3.2.1.21). Catalysed by beta-glucosidase: BRM3_02540, BRM3_03970.
Malonyl-CoA <=> Dodecanoyl-[acyl-carrier protein]. Malonyl-CoA + Acetyl-CoA <=> Dodecanoyl-[acyl-carrier protein] (R11671). Catalysed by 3-oxoacyl-[acyl-carrier protein] reductase: BRM3_00535, BRM3_04615, BRM3_09350, BRM3_12035; [acyl-carrier-protein] S-malonyltransferase: BRM3_11360.
L-Aspartate <=> Oxaloacetate. L-Aspartate + 2-Oxoglutarate <=> Oxaloacetate + L-Glutamate (R00355, EC 2.6.1.1). Catalysed by aspartate aminotransferase: BRM3_00835.
Phosphoenolpyruvate + Glycerone <=> Pyruvate + Glycerone phosphate (R01012, EC 2.7.1.121). Catalysed by phosphoenolpyruvate---glycerone phosphotransferase subunit DhaK: dhaK (BRM3_03390), BRM3_03820.
Pyruvate <=> Phosphoenolpyruvate. ATP + Pyruvate + H2O <=> AMP + Phosphoenolpyruvate + Orthophosphate (R00199, EC 2.7.9.2). Catalysed by pyruvate, water dikinase: ppsA (BRM3_04550).
Pyruvate <=> Phosphoenolpyruvate. ATP + Pyruvate <=> ADP + Phosphoenolpyruvate (R00200, EC 2.7.1.40). Catalysed by pyruvate kinase: pyk (BRM3_12575).
